UDP-N-acetyl-D-glucosamine biosynthesis I in an organism or community that the file does not name
Subsystem of agita_genomic (mishakula-group/Dechloromonas_agitata_GSM), a genome-scale metabolic model of an organism or community that the file does not name. It holds 9 reactions and 4 genes.

reaction | equation | compartment | EC | gene rule | PMID
D-glucose-6-phosphate aldose-ketose-isomerase | D-glucose-6-phosphate-c0 <-> D-fructose-6-phosphate | cytosol | 5.3.1.9 | NZ_KI912532_1_1506005_1504437 | -
L-glutamine:D-fructose-6-phosphate isomerase (deaminating) | L-Glutamine-c0 + D-fructose-6-phosphate <-> L-Glutamate-c0 + D-Glucosamine phosphate-c0 | cytosol | 2.6.1.16, 5.3.1.19 | NZ_KI912532_1_1185564_1183744 | -
D-Glucosamine 1-phosphate 1,6-phosphomutase | D-Glucosamine1-phosphate-c0 <-> D-Glucosamine phosphate-c0 | cytosol | 5.4.2.10 | NZ_KI912532_1_25316_23973 | -
L-glutamine:D-fructose-6-phosphate isomerase (deaminating) | L-Glutamine-c0 + beta-D-Fructose 6-phosphate-c0 <-> L-Glutamate-c0 + D-Glucosamine phosphate-c0 | cytosol | 2.6.1.16, 5.3.1.19 | NZ_KI912532_1_1185564_1183744 | -
beta-D-Glucose 6-phosphate ketol-isomerase | beta-D-Glucose 6-phosphate-c0 <-> D-fructose-6-phosphate | cytosol | 5.3.1.9 | NZ_KI912532_1_1506005_1504437 | -
alpha-D-Glucose 6-phosphate ketol-isomerase | D-glucose-6-phosphate-c0 <-> beta-D-Glucose 6-phosphate-c0 | cytosol | 5.3.1.9 | NZ_KI912532_1_1506005_1504437 | -
Acetyl-CoA:D-glucosamine-1-phosphate N-acetyltransferase | Acetyl-CoA-c0 + D-Glucosamine1-phosphate-c0 -> H+-c0 + CoA-c0 + N-Acetyl-D-glucosamine1-phosphate-c0 | cytosol | 2.3.1.157 | NZ_KI912532_1_626205_624850 | -
UTP:N-acetyl-alpha-D-glucosamine-1-phosphate uridylyltransferase | UTP-c0 + N-Acetyl-D-glucosamine1-phosphate-c0 <-> PPi-c0 + UDP-N-acetylglucosamine-c0 | cytosol | 2.7.7.23 | NZ_KI912532_1_626205_624850 | -
alpha-D-Glucose 6-phosphate ketol-isomerase | alpha-D-Glucose 6-phosphate-c0 <-> beta-D-Fructose 6-phosphate-c0 | cytosol | 5.3.1.9 | NZ_KI912532_1_1506005_1504437 | -

Genes: NZ_KI912532_1_626205_624850, NZ_KI912532_1_1185564_1183744, NZ_KI912532_1_1506005_1504437, NZ_KI912532_1_25316_23973